Heme synthesis in Clostridium acetobutylicum ATCC 824
Subsystem of AGORA 1.03 Clostridium acetobutylicum ATCC 824, a genome-scale metabolic model of Clostridium acetobutylicum ATCC 824. It holds 5 reactions and 5 genes.

1. Coproporphyrinogen Oxidase (O2 Required) (CPPPGO), EC 1.3.3.3
   Coproporphyrinogen III + 2 proton + O2 → 2 carbon dioxide + 2 Water + Protoporphyrinogen IX  (cytosol)
   Genes: g.602.peg.825

2. glutamate-1-semialdehyde aminotransferase (G1SAT), EC 5.4.3.8
   L-Glutamate 1-semialdehyde ⇌ 5-Amino-4-oxopentanoate  (cytosol)
   Genes: g.602.peg.2565

3. Porphobilinogen Synthase (PPBNGS), EC 4.2.1.24
   2 5-Amino-4-oxopentanoate → 2 Water + proton + Porphobilinogen  (cytosol)
   Genes: g.602.peg.2099

4. Hydroxymethylbilane Synthase (HMBS), EC 2.5.1.61, 4.3.1.8
   Water + 4 Porphobilinogen → Hydroxymethylbilane + 4 Ammonium  (cytosol)
   Genes: g.602.peg.2766

5. Uroporphyrinogen-Iii Synthase (UPP3S), EC 4.2.1.75
   Hydroxymethylbilane → Water + Uroporphyrinogen III  (cytosol)
   Genes: g.602.peg.2470